Thiamine metabolism in Borreliella burgdorferi
Subsystem of 139.96 (emmamglass/PATHGENN), a genome-scale metabolic model of Borreliella burgdorferi. It holds 3 reactions and 3 genes.
The model file names no subsystems; reactions are grouped by the subsystem or pathway that their identifiers have in BiGG, VMH, KEGG or MetaCyc, so a group may be only a fragment of its pathway.
Gene identifiers with a prefix, such as psuu:Psuf_007680, appear to be sequence matches in KEGG and can belong to other species.

- TPP + H2O <=> Phosphate + H+ + Thiamine phosphate in the cytosol. Thiamin Diphosphate Phosphohydrolase (EC 3.6.1.15), encoded by psuu:Psuf_007680 or bbu:BB_0099.
- Thiamine phosphate + H2O => Thiamin + Phosphate + H+ in the cytosol. Rxnqt-4191.D (EC 3.1.3.-, 3.1.3.100, 3.1.3.2), encoded by psuu:Psuf_007680 or bbu:BB_0099.
- Glycine => Iminoglycine + 2 H+ in the cytosol. glycine oxidase (EC 1.4.3.19), encoded by als:DJ013_08200.

Genes: psuu:Psuf_007680, bbu:BB_0099, als:DJ013_08200